AGORA2 Bacillus thuringiensis serovar huazhongensis BGSC 4BD1: Propanoate metabolism
Organism: Bacillus thuringiensis serovar huazhongensis BGSC 4BD1
9 reactions and 23 genes.

1. Acetoacetyl Coenzyme A:Acetate Coa-Transferase (AACOAT), EC 6.2.1.16
   Acetoacetate + ATP + CoA => Acetoacetyl-CoA + AMP + Diphosphate  (cytosol)
   Genes: BTHUR0011_RS11480 and (BTHUR0011_RS14925 or BTHUR0011_RS15835 or BTHUR0011_RS14720 or BTHUR0011_RS12800 or BTHUR0011_RS21235 or BTHUR0011_RS29550 or BTHUR0011_RS05075 or BTHUR0011_RS14890 or BTHUR0011_RS27145 or BTHUR0011_RS27150 or BTHUR0011_RS14915 or BTHUR0011_RS14845 or BTHUR0011_RS16645 or BTHUR0011_RS04085)

2. 2-Oxobutanoate formate lyase (OBTFL), EC 2.3.1.54
   2-Oxobutanoate + CoA => Formate + Propanoyl-CoA  (cytosol)
   Genes: BTHUR0011_RS02205

3. 2-Methylcitrate Synthase (MCITS), EC 2.3.3.5
   H2O + Oxaloacetate + Propanoyl-CoA => 2-methylcitrate(3-) + CoA + H+  (cytosol)
   Genes: BTHUR0011_RS10775

4. 2-methylcitrate dehydratase (MCITD), EC 4.2.1.79
   2-methylcitrate(3-) => (Z)-but-2-ene-1,2,3-tricarboxylate + H2O  (cytosol)
   Genes: BTHUR0011_RS10770

5. 2-Methylisocitrate Dehydratase (MICITDr), EC 4.2.1.99
   (Z)-but-2-ene-1,2,3-tricarboxylate + H2O <=> (2S,3R)-3-hydroxybutane-1,2,3-tricarboxylate  (cytosol)
   Genes: BTHUR0011_RS16705

6. methylisocitrate lyase (MCITL2), EC 4.1.3.30
   (2S,3R)-3-hydroxybutane-1,2,3-tricarboxylate <=> Pyruvate + Succinate  (cytosol)
   Genes: BTHUR0011_RS10765

7. Phosphate acetyltransferase (PTA2), EC 2.3.1.8
   phosphate + Propanoyl-CoA => CoA + Propanoyl phosphate  (cytosol)
   Genes: BTHUR0011_RS25570

8. Propionate kinase (PPAKr), EC 2.7.2.1
   ADP + Propanoyl phosphate <=> ATP + Propionate  (cytosol)
   Genes: BTHUR0011_RS21910

9. Acetate Coenzyme A Ligase (ADP-Forming) (ACCOAL), EC 6.2.1.13
   ATP + CoA + Propionate => ADP + phosphate + Propanoyl-CoA  (cytosol)
   Genes: unknown gene and BTHUR0011_RS22410

Genes: BTHUR0011_RS11480, BTHUR0011_RS14925, BTHUR0011_RS15835, BTHUR0011_RS14720, BTHUR0011_RS12800, BTHUR0011_RS21235, BTHUR0011_RS29550, BTHUR0011_RS05075, BTHUR0011_RS14890, BTHUR0011_RS27145, BTHUR0011_RS27150, BTHUR0011_RS14915, BTHUR0011_RS14845, BTHUR0011_RS16645, BTHUR0011_RS04085, BTHUR0011_RS22410, BTHUR0011_RS10770, BTHUR0011_RS10765, BTHUR0011_RS10775, BTHUR0011_RS16705, BTHUR0011_RS02205, BTHUR0011_RS21910, BTHUR0011_RS25570